A KEGG organism pathway
Organism: Actinobacillus lignieresii (Prokaryotes > Bacteria > other Gammaproteobacteria > Actinobacillus) (part 1 of 2)
Genes are placed on KEGG's reference pathway by orthology. The organism may not use every step.

Reaction sequence 1:
1. Pyruvate <=> (S)-2-Acetolactate. (S)-2-Acetolactate + CO2 <=> 2 Pyruvate (R00226, EC 2.2.1.6). Catalysed by acetolactate synthase I/II/III large subunit: ilvG (NCTC10568_00117), ilvI (NCTC10568_00707); acetolactate synthase I/III small subunit: ilvH (NCTC10568_00706); acetolactate synthase II small subunit: ilvM (NCTC10568_00116).
2. (S)-2-Acetolactate <=> 3-Hydroxy-3-methyl-2-oxobutanoic acid (R05071, EC 1.1.1.86). Catalysed by ketol-acid reductoisomerase: ilvC (NCTC10568_02250).
3. 3-Hydroxy-3-methyl-2-oxobutanoic acid <=> (R)-2,3-Dihydroxy-3-methylbutanoate. (R)-2,3-Dihydroxy-3-methylbutanoate + NADP+ <=> 3-Hydroxy-3-methyl-2-oxobutanoic acid + NADPH + H+ (R04440, EC 1.1.1.86). Catalysed by ketol-acid reductoisomerase: ilvC.
- Alternative to steps 2-3: (S)-2-Acetolactate => (R)-2,3-Dihydroxy-3-methylbutanoate. (R)-2,3-Dihydroxy-3-methylbutanoate + NADP+ <=> (S)-2-Acetolactate + NADPH + H+ (R04439, EC 1.1.1.86). Catalysed by ketol-acid reductoisomerase: ilvC.
4. (R)-2,3-Dihydroxy-3-methylbutanoate <=> 3-Methyl-2-oxobutanoic acid. (R)-2,3-Dihydroxy-3-methylbutanoate <=> 3-Methyl-2-oxobutanoic acid + H2O (R04441, EC 4.2.1.9). Catalysed by dihydroxy-acid dehydratase: ilvD (NCTC10568_00115).
5. 3-Methyl-2-oxobutanoic acid <=> L-Valine. L-Valine + 2-Oxoglutarate <=> 3-Methyl-2-oxobutanoic acid + L-Glutamate (R01214, EC 2.6.1.42). Catalysed by branched-chain amino acid aminotransferase: ilvE_1 (NCTC10568_00081), ilvE_2 (NCTC10568_00082).
6. New starting compound: 2-Oxobutanoate <=> (S)-2-Aceto-2-hydroxybutanoate. Pyruvate + 2-Oxobutanoate <=> (S)-2-Aceto-2-hydroxybutanoate + CO2 (R08648, EC 2.2.1.6). Catalysed by acetolactate synthase I/II/III large subunit: ilvG, ilvI; acetolactate synthase I/III small subunit: ilvH; acetolactate synthase II small subunit: ilvM.
7. (S)-2-Aceto-2-hydroxybutanoate <=> (R)-3-Hydroxy-3-methyl-2-oxopentanoate (R05069, EC 1.1.1.86). Catalysed by ketol-acid reductoisomerase: ilvC.
8. (R)-3-Hydroxy-3-methyl-2-oxopentanoate <=> (R)-2,3-Dihydroxy-3-methylpentanoate. (R)-2,3-Dihydroxy-3-methylpentanoate + NADP+ <=> (R)-3-Hydroxy-3-methyl-2-oxopentanoate + NADPH + H+ (R05068, EC 1.1.1.86). Catalysed by ketol-acid reductoisomerase: ilvC.
9. (R)-2,3-Dihydroxy-3-methylpentanoate <=> (S)-3-Methyl-2-oxopentanoic acid. (R)-2,3-Dihydroxy-3-methylpentanoate <=> (S)-3-Methyl-2-oxopentanoic acid + H2O (R05070, EC 4.2.1.9). Catalysed by dihydroxy-acid dehydratase: ilvD.
10. (S)-3-Methyl-2-oxopentanoic acid <=> L-Isoleucine. L-Isoleucine + 2-Oxoglutarate <=> (S)-3-Methyl-2-oxopentanoic acid + L-Glutamate (R02199, EC 2.6.1.42). Catalysed by branched-chain amino acid aminotransferase: ilvE_1, ilvE_2.

Reaction sequence 2:
1. 5-Phospho-alpha-D-ribose 1-diphosphate <=> 1-(5-Phospho-D-ribosyl)-ATP. 1-(5-Phospho-D-ribosyl)-ATP + Diphosphate <=> ATP + 5-Phospho-alpha-D-ribose 1-diphosphate (R01071, EC 2.4.2.17). Catalysed by ATP phosphoribosyltransferase: hisG (NCTC10568_02418).
2. 1-(5-Phospho-D-ribosyl)-ATP <=> Phosphoribosyl-AMP. 1-(5-Phospho-D-ribosyl)-ATP + H2O <=> Phosphoribosyl-AMP + Diphosphate (R04035, EC 3.6.1.31). Catalysed by phosphoribosyl-AMP cyclohydrolase / phosphoribosyl-ATP pyrophosphohydrolase: hisI (NCTC10568_02428).
3. Phosphoribosyl-AMP <=> 5-(5-Phospho-D-ribosylaminoformimino)-1-(5-phosphoribosyl)-imidazole-4-carboxamide. Phosphoribosyl-AMP + H2O <=> 5-(5-Phospho-D-ribosylaminoformimino)-1-(5-phosphoribosyl)-imidazole-4-carboxamide (R04037, EC 3.5.4.19). Catalysed by phosphoribosyl-AMP cyclohydrolase / phosphoribosyl-ATP pyrophosphohydrolase: hisI.
4. 5-(5-Phospho-D-ribosylaminoformimino)-1-(5-phosphoribosyl)-imidazole-4-carboxamide <=> N-(5'-Phospho-D-1'-ribulosylformimino)-5-amino-1-(5''-phospho-D-ribosyl)-4-imidazolecarboxamide (R04640, EC 5.3.1.16). Catalysed by phosphoribosylformimino-5-aminoimidazole carboxamide ribotide isomerase: hisA (NCTC10568_02426).
5. N-(5'-Phospho-D-1'-ribulosylformimino)-5-amino-1-(5''-phospho-D-ribosyl)-4-imidazolecarboxamide <=> D-erythro-1-(Imidazol-4-yl)glycerol 3-phosphate. N-(5'-Phospho-D-1'-ribulosylformimino)-5-amino-1-(5''-phospho-D-ribosyl)-4-imidazolecarboxamide + L-Glutamine <=> D-erythro-1-(Imidazol-4-yl)glycerol 3-phosphate + 1-(5'-Phosphoribosyl)-5-amino-4-imidazolecarboxamide + L-Glutamate (R04558, EC 4.3.2.10). Catalysed by imidazole glycerol-phosphate synthase subunit HisF: hisF (NCTC10568_02427); imidazole glycerol-phosphate synthase subunit HisH: hisH (NCTC10568_02424).
6. D-erythro-1-(Imidazol-4-yl)glycerol 3-phosphate <=> 3-(Imidazol-4-yl)-2-oxopropyl phosphate. D-erythro-1-(Imidazol-4-yl)glycerol 3-phosphate <=> 3-(Imidazol-4-yl)-2-oxopropyl phosphate + H2O (R03457, EC 4.2.1.19). Catalysed by imidazoleglycerol-phosphate dehydratase / histidinol-phosphatase: hisB (NCTC10568_02422).
7. 3-(Imidazol-4-yl)-2-oxopropyl phosphate <=> L-Histidinol phosphate. L-Histidinol phosphate + 2-Oxoglutarate <=> 3-(Imidazol-4-yl)-2-oxopropyl phosphate + L-Glutamate (R03243, EC 2.6.1.9). Catalysed by histidinol-phosphate aminotransferase: hisC1 (NCTC10568_00734), hisC2 (NCTC10568_02420).
8. L-Histidinol phosphate <=> L-Histidinol. L-Histidinol phosphate + H2O <=> L-Histidinol + Orthophosphate (R03013, EC 3.1.3.15). Catalysed by imidazoleglycerol-phosphate dehydratase / histidinol-phosphatase: hisB.
9. L-Histidinol <=> L-Histidinal. L-Histidinol + NAD+ <=> L-Histidinal + NADH + H+ (R03012, EC 1.1.1.23). Catalysed by histidinol dehydrogenase: hisD (NCTC10568_02419).
10. L-Histidinal <=> L-Histidine. L-Histidinal + H2O + NAD+ <=> L-Histidine + NADH + H+ (R01163, EC 1.1.1.23). Catalysed by histidinol dehydrogenase: hisD.

Reaction sequence 3:
1. L-Glutamate <=> L-Glutamyl-tRNA(Glu). tRNA(Glu) + L-Glutamate + ATP <=> L-Glutamyl-tRNA(Glu) + Diphosphate + AMP (R05578, EC 6.1.1.17). Catalysed by glutamyl-tRNA synthetase: gltX (NCTC10568_01583).
2. L-Glutamyl-tRNA(Glu) <=> (S)-4-Amino-5-oxopentanoate. L-Glutamyl-tRNA(Glu) + NADPH + H+ <=> (S)-4-Amino-5-oxopentanoate + tRNA(Glu) + NADP+ (R04109, EC 1.2.1.70). Catalysed by glutamyl-tRNA reductase: hemA (NCTC10568_01115).
3. (S)-4-Amino-5-oxopentanoate <=> 5-Aminolevulinate. 5-Aminolevulinate <=> (S)-4-Amino-5-oxopentanoate (R02272, EC 5.4.3.8). Catalysed by glutamate-1-semialdehyde 2,1-aminomutase: hemL (NCTC10568_01910).
4. 5-Aminolevulinate <=> Porphobilinogen. 2 5-Aminolevulinate <=> Porphobilinogen + 2 H2O (R00036, EC 4.2.1.24). Catalysed by porphobilinogen synthase: hemB (NCTC10568_02384).
5. Porphobilinogen <=> Hydroxymethylbilane. 4 Porphobilinogen + H2O <=> Hydroxymethylbilane + 4 Ammonia (R00084, EC 2.5.1.61). Catalysed by hydroxymethylbilane synthase: hemC (NCTC10568_00291).
6. Hydroxymethylbilane <=> Uroporphyrinogen III. Hydroxymethylbilane <=> Uroporphyrinogen III + H2O (R03165, EC 4.2.1.75). Catalysed by uroporphyrinogen-III synthase: hemD (NCTC10568_00292).
7. Uroporphyrinogen III <=> Coproporphyrinogen III. Uroporphyrinogen III <=> Coproporphyrinogen III + 4 CO2 (R03197, EC 4.1.1.37). Catalysed by uroporphyrinogen decarboxylase: hemE (NCTC10568_00131).
8. Coproporphyrinogen III <=> Protoporphyrinogen IX. Coproporphyrinogen III + 2 S-Adenosyl-L-methionine <=> Protoporphyrinogen IX + 2 CO2 + 2 L-Methionine + 2 5'-Deoxyadenosine (R06895, EC 1.3.98.3). Catalysed by oxygen-independent coproporphyrinogen III oxidase: hemN_1 (NCTC10568_00339).
9. Protoporphyrinogen IX <=> Protoporphyrin. Protoporphyrinogen IX + 3 Quinone <=> Protoporphyrin + 3 Hydroquinone (R09489, EC 1.3.5.3). Catalysed by menaquinone-dependent protoporphyrinogen oxidase: hemG (NCTC10568_01950).
10. Protoporphyrin <=> Heme. Protoporphyrin + Fe2+ <=> Heme + 2 H+ (R00310, EC 4.98.1.1). Catalysed by protoporphyrin/coproporphyrin ferrochelatase: hemH (NCTC10568_02332).

Reaction sequence 4:
1. Chorismate <=> Isochorismate (R01717, EC 5.4.4.2). Catalysed by menaquinone-specific isochorismate synthase: menF (NCTC10568_00252).
2. Isochorismate <=> 2-Succinyl-5-enolpyruvyl-6-hydroxy-3-cyclohexene-1-carboxylate. Isochorismate + 2-Oxoglutarate <=> 2-Succinyl-5-enolpyruvyl-6-hydroxy-3-cyclohexene-1-carboxylate + CO2 (R08165, EC 2.2.1.9). Catalysed by 2-succinyl-5-enolpyruvyl-6-hydroxy-3-cyclohexene-1-carboxylate synthase: menD (NCTC10568_02126).
3. 2-Succinyl-5-enolpyruvyl-6-hydroxy-3-cyclohexene-1-carboxylate <=> (1R,6R)-6-Hydroxy-2-succinylcyclohexa-2,4-diene-1-carboxylate. 2-Succinyl-5-enolpyruvyl-6-hydroxy-3-cyclohexene-1-carboxylate <=> (1R,6R)-6-Hydroxy-2-succinylcyclohexa-2,4-diene-1-carboxylate + Pyruvate (R08166, EC 4.2.99.20). Catalysed by 2-succinyl-6-hydroxy-2,4-cyclohexadiene-1-carboxylate synthase: menH (NCTC10568_02125).
4. (1R,6R)-6-Hydroxy-2-succinylcyclohexa-2,4-diene-1-carboxylate <=> 2-Succinylbenzoate. 2-Succinylbenzoate + H2O <=> (1R,6R)-6-Hydroxy-2-succinylcyclohexa-2,4-diene-1-carboxylate (R04031, EC 4.2.1.113). Catalysed by o-succinylbenzoate synthase: menC (NCTC10568_01170).
5. 2-Succinylbenzoate <=> 2-Succinylbenzoyl-CoA. ATP + 2-Succinylbenzoate + CoA <=> AMP + Diphosphate + 2-Succinylbenzoyl-CoA (R04030, EC 6.2.1.26). Catalysed by o-succinylbenzoate---CoA ligase: menE (NCTC10568_00681).
6. 2-Succinylbenzoyl-CoA <=> 1,4-Dihydroxy-2-naphthoyl-CoA. 2-Succinylbenzoyl-CoA <=> 1,4-Dihydroxy-2-naphthoyl-CoA + H2O (R07263, EC 4.1.3.36). Catalysed by naphthoate synthase: menB (NCTC10568_02203).
7. 1,4-Dihydroxy-2-naphthoyl-CoA <=> 1,4-Dihydroxy-2-naphthoate. 1,4-Dihydroxy-2-naphthoyl-CoA + H2O <=> 1,4-Dihydroxy-2-naphthoate + CoA (R07262, EC 3.1.2.28). Catalysed by 1,4-dihydroxy-2-naphthoyl-CoA hydrolase: NCTC10568_01823.
8. 1,4-Dihydroxy-2-naphthoate + all-trans-Polyprenyl diphosphate <=> Demethylmenaquinol. all-trans-Polyprenyl diphosphate + 1,4-Dihydroxy-2-naphthoate <=> Demethylmenaquinol + Diphosphate + CO2 (R10757, EC 2.5.1.74). Catalysed by 1,4-dihydroxy-2-naphthoate polyprenyltransferase: menA (NCTC10568_01764).
9. Demethylmenaquinol <=> Menaquinol. Demethylmenaquinol + S-Adenosyl-L-methionine <=> Menaquinol + S-Adenosyl-L-homocysteine (R09736, EC 2.1.1.163). Catalysed by demethylmenaquinone methyltransferase / 2-methoxy-6-polyprenyl-1,4-benzoquinol methylase: ubiE (NCTC10568_02378).

Reaction sequence 5:
1. Chorismate <=> 4-Hydroxybenzoate. 4-Hydroxybenzoate + Pyruvate <=> Chorismate (R01302, EC 4.1.3.40). Catalysed by chorismate lyase: ubiC (NCTC10568_02219).
2. 4-Hydroxybenzoate + all-trans-Polyprenyl diphosphate <=> 4-Hydroxy-3-polyprenylbenzoate. all-trans-Polyprenyl diphosphate + 4-Hydroxybenzoate <=> 4-Hydroxy-3-polyprenylbenzoate + Diphosphate (R05000, EC 2.5.1.39). Catalysed by 4-hydroxybenzoate polyprenyltransferase: ubiA (NCTC10568_00527).
3. 4-Hydroxy-3-polyprenylbenzoate <=> 2-Polyprenylphenol. 2-Polyprenylphenol + CO2 <=> 4-Hydroxy-3-polyprenylbenzoate (R04985, EC 4.1.1.98). Catalysed by 4-hydroxy-3-polyprenylbenzoate decarboxylase: ubiD (NCTC10568_01777); flavin prenyltransferase: ubiX (NCTC10568_00702).
4. 2-Polyprenylphenol <=> 2-Polyprenyl-6-hydroxyphenol. 2-Polyprenylphenol + NADPH + H+ + Oxygen <=> 2-Polyprenyl-6-hydroxyphenol + NADP+ + H2O (R08768, EC 1.14.13.240). Catalysed by 2-polyprenylphenol 6-hydroxylase: ubiF_1 (NCTC10568_01190).
5. 2-Polyprenyl-6-hydroxyphenol <=> 2-Polyprenyl-6-methoxyphenol. 2-Polyprenyl-6-hydroxyphenol + S-Adenosyl-L-methionine <=> 2-Polyprenyl-6-methoxyphenol + S-Adenosyl-L-homocysteine (R08769, EC 2.1.1.222). Catalysed by 2-polyprenyl-6-hydroxyphenyl methylase / 3-demethylubiquinone-9 3-methyltransferase: ubiG (NCTC10568_01248).
6. 2-Polyprenyl-6-methoxyphenol <=> 2-Methoxy-6-all-trans-polyprenyl-1,4-benzoquinol. 2-Polyprenyl-6-methoxyphenol + Oxygen <=> 2-Methoxy-6-all-trans-polyprenyl-1,4-benzoquinol + H2O (R12658, EC 1.14.13.-). Catalysed by 2-octaprenyl-6-methoxyphenol hydroxylase: ubiH (NCTC10568_01194).
7. 2-Methoxy-6-all-trans-polyprenyl-1,4-benzoquinol <=> 5-Methoxy-2-methyl-3-(all-trans-polyprenyl)benzene-1,4-diol. S-Adenosyl-L-methionine + 2-Methoxy-6-all-trans-polyprenyl-1,4-benzoquinol <=> S-Adenosyl-L-homocysteine + 5-Methoxy-2-methyl-3-(all-trans-polyprenyl)benzene-1,4-diol (R09737, EC 2.1.1.201). Catalysed by demethylmenaquinone methyltransferase / 2-methoxy-6-polyprenyl-1,4-benzoquinol methylase: ubiE.
8. 5-Methoxy-2-methyl-3-(all-trans-polyprenyl)benzene-1,4-diol <=> 3-Demethylubiquinol. 5-Methoxy-2-methyl-3-(all-trans-polyprenyl)benzene-1,4-diol + Reduced acceptor + Oxygen <=> 3-Demethylubiquinol + Acceptor + H2O (R12067, EC 1.14.99.60). Catalysed by 3-demethoxyubiquinol 3-hydroxylase: ubiF_2 (NCTC10568_02122).
9. 3-Demethylubiquinol <=> Ubiquinol. S-Adenosyl-L-methionine + 3-Demethylubiquinol <=> S-Adenosyl-L-homocysteine + Ubiquinol (R12657, EC 2.1.1.64). Catalysed by 2-polyprenyl-6-hydroxyphenyl methylase / 3-demethylubiquinone-9 3-methyltransferase: ubiG.

Reaction sequence 6:
1. L-Glutamyl-tRNA(Glu) <=> (S)-4-Amino-5-oxopentanoate. Reaction R04109 (hemA), as in step 2 of reaction sequence 3.
2. (S)-4-Amino-5-oxopentanoate <=> 5-Aminolevulinate. Reaction R02272 (hemL), as in step 3 of reaction sequence 3.
3. 5-Aminolevulinate <=> Porphobilinogen. Reaction R00036 (hemB), as in step 4 of reaction sequence 3.
4. Porphobilinogen <=> Hydroxymethylbilane. Reaction R00084 (hemC), as in step 5 of reaction sequence 3.
5. Hydroxymethylbilane <=> Uroporphyrinogen III. Reaction R03165 (hemD), as in step 6 of reaction sequence 3.
6. Uroporphyrinogen III <=> Precorrin 2. 2 S-Adenosyl-L-methionine + Uroporphyrinogen III <=> 2 S-Adenosyl-L-homocysteine + Precorrin 2 (R03194, EC 2.1.1.107). Catalysed by uroporphyrin-III C-methyltransferase / precorrin-2 dehydrogenase / sirohydrochlorin ferrochelatase: cysG (NCTC10568_02233); uroporphyrin-III C-methyltransferase: hemX (NCTC10568_00293).
7. Precorrin 2 <=> Sirohydrochlorin. Precorrin 2 + NAD+ <=> Sirohydrochlorin + NADH + H+ (R03947, EC 1.3.1.76). Catalysed by uroporphyrin-III C-methyltransferase / precorrin-2 dehydrogenase / sirohydrochlorin ferrochelatase: cysG.
8. Sirohydrochlorin <=> Siroheme. Siroheme + 2 H+ <=> Fe2+ + Sirohydrochlorin (R02864, EC 4.99.1.4). Catalysed by uroporphyrin-III C-methyltransferase / precorrin-2 dehydrogenase / sirohydrochlorin ferrochelatase: cysG.

Reaction sequence 7:
1. Phosphoenolpyruvate + D-Erythrose 4-phosphate <=> 2-Dehydro-3-deoxy-D-arabino-heptonate 7-phosphate. Phosphoenolpyruvate + D-Erythrose 4-phosphate + H2O <=> 2-Dehydro-3-deoxy-D-arabino-heptonate 7-phosphate + Orthophosphate (R01826, EC 2.5.1.54). Catalysed by 3-deoxy-7-phosphoheptulonate synthase: aroF (NCTC10568_00213), aroG (NCTC10568_00834).
2. 2-Dehydro-3-deoxy-D-arabino-heptonate 7-phosphate <=> 3-Dehydroquinate. 2-Dehydro-3-deoxy-D-arabino-heptonate 7-phosphate <=> 3-Dehydroquinate + Orthophosphate (R03083, EC 4.2.3.4). Catalysed by 3-dehydroquinate synthase: aroB (NCTC10568_00221).
3. 3-Dehydroquinate <=> 3-Dehydroshikimate. 3-Dehydroquinate <=> 3-Dehydroshikimate + H2O (R03084, EC 4.2.1.10). Catalysed by 3-dehydroquinate dehydratase II: aroQ (NCTC10568_02259).
4. 3-Dehydroshikimate <=> Shikimate. Shikimate + NADP+ <=> 3-Dehydroshikimate + NADPH + H+ (R02413, EC 1.1.1.25). Catalysed by shikimate dehydrogenase: aroE (NCTC10568_01427).
5. Shikimate <=> Shikimate 3-phosphate. ATP + Shikimate <=> ADP + Shikimate 3-phosphate (R02412, EC 2.7.1.71). Catalysed by shikimate kinase: aroK (NCTC10568_00222).
6. Shikimate 3-phosphate <=> 5-O-(1-Carboxyvinyl)-3-phosphoshikimate. Phosphoenolpyruvate + Shikimate 3-phosphate <=> Orthophosphate + 5-O-(1-Carboxyvinyl)-3-phosphoshikimate (R03460, EC 2.5.1.19). Catalysed by 3-phosphoshikimate 1-carboxyvinyltransferase: aroA (NCTC10568_00735).
7. 5-O-(1-Carboxyvinyl)-3-phosphoshikimate <=> Chorismate. 5-O-(1-Carboxyvinyl)-3-phosphoshikimate <=> Chorismate + Orthophosphate (R01714, EC 4.2.3.5). Catalysed by chorismate synthase: aroC (NCTC10568_00685).

Reaction sequence 8:
1. Chorismate <=> Anthranilate. Chorismate + Ammonia <=> Anthranilate + Pyruvate + H2O (R00985, EC 4.1.3.27). Catalysed by anthranilate synthase component I: trpE (NCTC10568_01456); anthranilate synthase component II: pabA (NCTC10568_01457). Alternatively: Chorismate + L-Glutamine <=> Anthranilate + Pyruvate + L-Glutamate (R00986, EC 4.1.3.27). Catalysed by anthranilate synthase component I: trpE; anthranilate synthase component II: pabA.
2. Anthranilate <=> N-(5-Phospho-D-ribosyl)anthranilate. N-(5-Phospho-D-ribosyl)anthranilate + Diphosphate <=> Anthranilate + 5-Phospho-alpha-D-ribose 1-diphosphate (R01073, EC 2.4.2.18). Catalysed by anthranilate phosphoribosyltransferase: trpD (NCTC10568_01458).
3. N-(5-Phospho-D-ribosyl)anthranilate <=> 1-(2-Carboxyphenylamino)-1-deoxy-D-ribulose 5-phosphate (R03509, EC 5.3.1.24). Catalysed by indole-3-glycerol phosphate synthase / phosphoribosylanthranilate isomerase: trpCF (NCTC10568_00437).
4. 1-(2-Carboxyphenylamino)-1-deoxy-D-ribulose 5-phosphate <=> Indoleglycerol phosphate. 1-(2-Carboxyphenylamino)-1-deoxy-D-ribulose 5-phosphate <=> Indoleglycerol phosphate + CO2 + H2O (R03508, EC 4.1.1.48). Catalysed by indole-3-glycerol phosphate synthase / phosphoribosylanthranilate isomerase: trpCF.
5. Indoleglycerol phosphate <=> L-Tryptophan. L-Serine + Indoleglycerol phosphate <=> L-Tryptophan + D-Glyceraldehyde 3-phosphate + H2O (R02722, EC 4.2.1.20). Catalysed by tryptophan synthase alpha chain: trpA (NCTC10568_01040); tryptophan synthase beta chain: trpB (NCTC10568_01041).

Reaction sequence 9:
1. L-Aspartate <=> 4-Phospho-L-aspartate. ATP + L-Aspartate <=> ADP + 4-Phospho-L-aspartate (R00480, EC 2.7.2.4). Catalysed by aspartate kinase: lysC (NCTC10568_00726); bifunctional aspartokinase / homoserine dehydrogenase 1: thrA (NCTC10568_01291).
2. 4-Phospho-L-aspartate <=> L-Aspartate 4-semialdehyde. L-Aspartate 4-semialdehyde + Orthophosphate + NADP+ <=> 4-Phospho-L-aspartate + NADPH + H+ (R02291, EC 1.2.1.11). Catalysed by aspartate-semialdehyde dehydrogenase: asd (NCTC10568_00006).
3. L-Aspartate 4-semialdehyde <=> L-Homoserine. L-Homoserine + NAD+ <=> L-Aspartate 4-semialdehyde + NADH + H+ (R01773, EC 1.1.1.3). Catalysed by bifunctional aspartokinase / homoserine dehydrogenase 1: thrA. Alternatively: L-Homoserine + NADP+ <=> L-Aspartate 4-semialdehyde + NADPH + H+ (R01775, EC 1.1.1.3). Catalysed by bifunctional aspartokinase / homoserine dehydrogenase 1: thrA.
4. L-Homoserine <=> O-Phospho-L-homoserine. ATP + L-Homoserine <=> ADP + O-Phospho-L-homoserine (R01771, EC 2.7.1.39). Catalysed by homoserine kinase: thrB (NCTC10568_01292).
5. O-Phospho-L-homoserine <=> L-Threonine. O-Phospho-L-homoserine + H2O <=> L-Threonine + Orthophosphate (R01466, EC 4.2.3.1). Catalysed by threonine synthase: thrC_1 (NCTC10568_01267), thrC_2 (NCTC10568_01833).

Reaction sequence 10:
1. 3-Methyl-2-oxobutanoic acid + Acetyl-CoA <=> alpha-Isopropylmalate. alpha-Isopropylmalate + CoA <=> Acetyl-CoA + 3-Methyl-2-oxobutanoic acid + H2O (R01213, EC 2.3.3.13). Catalysed by 2-isopropylmalate synthase: leuA (NCTC10568_01126).
2. alpha-Isopropylmalate <=> (2R,3S)-3-Isopropylmalate. alpha-Isopropylmalate <=> 2-Isopropylmaleate + H2O (R03968, EC 4.2.1.33). Catalysed by 3-isopropylmalate/(R)-2-methylmalate dehydratase large subunit: leuC (NCTC10568_00160); 3-isopropylmalate/(R)-2-methylmalate dehydratase small subunit: leuD (NCTC10568_00159). Then: (2R,3S)-3-Isopropylmalate <=> 2-Isopropylmaleate + H2O (R04001, EC 4.2.1.33). Catalysed by 3-isopropylmalate/(R)-2-methylmalate dehydratase large subunit: leuC; 3-isopropylmalate/(R)-2-methylmalate dehydratase small subunit: leuD.
3. (2R,3S)-3-Isopropylmalate => 4-Methyl-2-oxopentanoate. (2R,3S)-3-Isopropylmalate + NAD+ <=> (2S)-2-Isopropyl-3-oxosuccinate + NADH + H+ (R04426, EC 1.1.1.85). Catalysed by 3-isopropylmalate dehydrogenase: leuB (NCTC10568_01085). Then: 4-Methyl-2-oxopentanoate + CO2 <=> (2S)-2-Isopropyl-3-oxosuccinate (R01652). Non-enzymatic.

Reaction sequence 11:
1. D-Glucose 1-phosphate <=> dTDP-glucose. dTTP + D-Glucose 1-phosphate <=> Diphosphate + dTDP-glucose (R02328, EC 2.7.7.24). Catalysed by glucose-1-phosphate thymidylyltransferase: rmlA2 (NCTC10568_01752).
2. dTDP-glucose <=> dTDP-4-oxo-6-deoxy-D-glucose. dTDP-glucose <=> dTDP-4-oxo-6-deoxy-D-glucose + H2O (R06513, EC 4.2.1.46). Catalysed by dTDP-glucose 4,6-dehydratase: rffG (NCTC10568_01753).
3. dTDP-4-oxo-6-deoxy-D-glucose <=> dTDP-4-dehydro-beta-L-rhamnose (R06514, EC 5.1.3.13). Catalysed by dTDP-4-dehydrorhamnose 3,5-epimerase: rfbC (NCTC10568_01750).
4. dTDP-4-dehydro-beta-L-rhamnose <=> dTDP-L-rhamnose. dTDP-L-rhamnose + NADP+ <=> dTDP-4-dehydro-beta-L-rhamnose + NADPH + H+ (R02777, EC 1.1.1.133). Catalysed by dTDP-4-dehydrorhamnose reductase: rfbD (NCTC10568_01751).

Reaction sequence 12:
1. L-Serine <=> O-Acetyl-L-serine. L-Serine + Acetyl-CoA <=> O-Acetyl-L-serine + CoA (R00586, EC 2.3.1.30). Catalysed by serine O-acetyltransferase: cysE (NCTC10568_01794).
2. O-Acetyl-L-serine + Hydrogen sulfide <=> L-Cysteine. O-Acetyl-L-serine + Hydrogen sulfide <=> L-Cysteine + Acetate (R00897, EC 2.5.1.47). Catalysed by cysteine synthase: cysK (NCTC10568_01293).

Reaction sequence 13 (genes listed for only part of it):
1. GTP <=> 2,5-Diamino-6-(5-phospho-D-ribosylamino)pyrimidin-4(3H)-one. GTP + 4 H2O <=> Formate + 2,5-Diamino-6-(5-phospho-D-ribosylamino)pyrimidin-4(3H)-one + 2 Orthophosphate (R00425, EC 3.5.4.25). Catalysed by 3,4-dihydroxy 2-butanone 4-phosphate synthase / GTP cyclohydrolase II: ribA (NCTC10568_01135).
2. 2,5-Diamino-6-(5-phospho-D-ribosylamino)pyrimidin-4(3H)-one <=> 5-Amino-6-(5'-phosphoribosylamino)uracil. 2,5-Diamino-6-(5-phospho-D-ribosylamino)pyrimidin-4(3H)-one + H2O <=> 5-Amino-6-(5'-phosphoribosylamino)uracil + Ammonia (R03459, EC 3.5.4.26). Catalysed by diaminohydroxyphosphoribosylaminopyrimidine deaminase / 5-amino-6-(5-phosphoribosylamino)uracil reductase: ribD (NCTC10568_01137).
3. 5-Amino-6-(5'-phosphoribosylamino)uracil <=> 5-Amino-6-(5'-phospho-D-ribitylamino)uracil. 5-Amino-6-(5'-phospho-D-ribitylamino)uracil + NADP+ <=> 5-Amino-6-(5'-phosphoribosylamino)uracil + NADPH + H+ (R03458, EC 1.1.1.193). Catalysed by diaminohydroxyphosphoribosylaminopyrimidine deaminase / 5-amino-6-(5-phosphoribosylamino)uracil reductase: ribD.
4. 5-Amino-6-(5'-phospho-D-ribitylamino)uracil <=> 5-Amino-6-(1-D-ribitylamino)uracil. Reaction R07280. No gene is listed for this step.
5. New starting compound: D-Ribulose 5-phosphate <=> L-3,4-Dihydroxybutan-2-one 4-phosphate. D-Ribulose 5-phosphate <=> L-3,4-Dihydroxybutan-2-one 4-phosphate + Formate (R07281, EC 4.1.99.12). Catalysed by 3,4-dihydroxy 2-butanone 4-phosphate synthase / GTP cyclohydrolase II: ribA.
6. 5-Amino-6-(1-D-ribitylamino)uracil + L-3,4-Dihydroxybutan-2-one 4-phosphate <=> 6,7-Dimethyl-8-(D-ribityl)lumazine. 5-Amino-6-(1-D-ribitylamino)uracil + L-3,4-Dihydroxybutan-2-one 4-phosphate <=> 6,7-Dimethyl-8-(D-ribityl)lumazine + 2 H2O + Orthophosphate (R04457, EC 2.5.1.78). Catalysed by 6,7-dimethyl-8-ribityllumazine synthase: ribH (NCTC10568_01134).
7. 6,7-Dimethyl-8-(D-ribityl)lumazine <=> Riboflavin. 2 6,7-Dimethyl-8-(D-ribityl)lumazine <=> Riboflavin + 5-Amino-6-(1-D-ribitylamino)uracil (R00066, EC 2.5.1.9). Catalysed by riboflavin synthase: ribE (NCTC10568_01136).
8. Riboflavin <=> FMN. ATP + Riboflavin <=> ADP + FMN (R00549, EC 2.7.1.26). Catalysed by riboflavin kinase / FMN adenylyltransferase: ribF (NCTC10568_00047).
9. FMN <=> FAD. ATP + FMN <=> Diphosphate + FAD (R00161, EC 2.7.7.2). Catalysed by riboflavin kinase / FMN adenylyltransferase: ribF.

Reaction sequence 14 (genes listed for only part of it):
1. D-Glyceraldehyde 3-phosphate + Pyruvate <=> 1-Deoxy-D-xylulose 5-phosphate. Pyruvate + D-Glyceraldehyde 3-phosphate <=> 1-Deoxy-D-xylulose 5-phosphate + CO2 (R05636, EC 2.2.1.7). Catalysed by 1-deoxy-D-xylulose-5-phosphate synthase: dxs (NCTC10568_00237).
2. 1-Deoxy-D-xylulose 5-phosphate <=> 2-C-Methyl-D-erythritol 4-phosphate. 2-C-Methyl-D-erythritol 4-phosphate + NADP+ <=> 1-Deoxy-D-xylulose 5-phosphate + NADPH + H+ (R05688, EC 1.1.1.267). Catalysed by 1-deoxy-D-xylulose-5-phosphate reductoisomerase: dxr (NCTC10568_01113).
3. 2-C-Methyl-D-erythritol 4-phosphate <=> 4-(Cytidine 5'-diphospho)-2-C-methyl-D-erythritol. 2-C-Methyl-D-erythritol 4-phosphate + CTP <=> 4-(Cytidine 5'-diphospho)-2-C-methyl-D-erythritol + Diphosphate (R05633, EC 2.7.7.60). Catalysed by 2-C-methyl-D-erythritol 4-phosphate cytidylyltransferase: ispD_1 (NCTC10568_00553).
4. 4-(Cytidine 5'-diphospho)-2-C-methyl-D-erythritol <=> 2-Phospho-4-(cytidine 5'-diphospho)-2-C-methyl-D-erythritol. 4-(Cytidine 5'-diphospho)-2-C-methyl-D-erythritol + ATP <=> 2-Phospho-4-(cytidine 5'-diphospho)-2-C-methyl-D-erythritol + ADP (R05634, EC 2.7.1.148). Catalysed by 4-diphosphocytidyl-2-C-methyl-D-erythritol kinase: ipk (NCTC10568_00580).
5. 2-Phospho-4-(cytidine 5'-diphospho)-2-C-methyl-D-erythritol <=> 2-C-Methyl-D-erythritol 2,4-cyclodiphosphate. 2-Phospho-4-(cytidine 5'-diphospho)-2-C-methyl-D-erythritol <=> 2-C-Methyl-D-erythritol 2,4-cyclodiphosphate + CMP (R05637, EC 4.6.1.12). Catalysed by 2-C-methyl-D-erythritol 2,4-cyclodiphosphate synthase: ispF (NCTC10568_00552).
6. 2-C-Methyl-D-erythritol 2,4-cyclodiphosphate <=> 1-Hydroxy-2-methyl-2-butenyl 4-diphosphate. 2-C-Methyl-D-erythritol 2,4-cyclodiphosphate + 2 Reduced ferredoxin <=> 1-Hydroxy-2-methyl-2-butenyl 4-diphosphate + H2O + 2 Oxidized ferredoxin (R08689, EC 1.17.7.1). Catalysed by (E)-4-hydroxy-3-methylbut-2-enyl-diphosphate synthase: ispG (NCTC10568_01469). Alternatively: 1-Hydroxy-2-methyl-2-butenyl 4-diphosphate + H2O + Oxidized flavodoxin <=> 2-C-Methyl-D-erythritol 2,4-cyclodiphosphate + Reduced flavodoxin (R10859, EC 1.17.7.3). Catalysed by (E)-4-hydroxy-3-methylbut-2-enyl-diphosphate synthase: ispG.
7. 1-Hydroxy-2-methyl-2-butenyl 4-diphosphate <=> Isopentenyl diphosphate. 1-Hydroxy-2-methyl-2-butenyl 4-diphosphate + 2 Reduced ferredoxin + 2 H+ <=> Isopentenyl diphosphate + 2 Oxidized ferredoxin + H2O (R05884, EC 1.17.7.4). Catalysed by 4-hydroxy-3-methylbut-2-en-1-yl diphosphate reductase: ispH (NCTC10568_01861).
8. Isopentenyl diphosphate <=> Dimethylallyl diphosphate. Reaction R01123. No gene is listed for this step.

Reaction sequence 15 (genes listed for only part of it):
1. L-Aspartate <=> 4-Phospho-L-aspartate. Reaction R00480 (lysC, thrA), as in step 1 of reaction sequence 9.
2. 4-Phospho-L-aspartate <=> L-Aspartate 4-semialdehyde. Reaction R02291 (asd), as in step 2 of reaction sequence 9.
3. L-Aspartate 4-semialdehyde <=> (2S,4S)-4-Hydroxy-2,3,4,5-tetrahydrodipicolinate. L-Aspartate 4-semialdehyde + Pyruvate <=> (2S,4S)-4-Hydroxy-2,3,4,5-tetrahydrodipicolinate + H2O (R10147, EC 4.3.3.7). Catalysed by 4-hydroxy-tetrahydrodipicolinate synthase: dapA (NCTC10568_00392).
4. (2S,4S)-4-Hydroxy-2,3,4,5-tetrahydrodipicolinate <=> 2,3,4,5-Tetrahydrodipicolinate. 2,3,4,5-Tetrahydrodipicolinate + NAD+ + H2O <=> (2S,4S)-4-Hydroxy-2,3,4,5-tetrahydrodipicolinate + NADH + H+ (R04198, EC 1.17.1.8). Catalysed by 4-hydroxy-tetrahydrodipicolinate reductase: dapB (NCTC10568_00756). Alternatively: 2,3,4,5-Tetrahydrodipicolinate + NADP+ + H2O <=> (2S,4S)-4-Hydroxy-2,3,4,5-tetrahydrodipicolinate + NADPH + H+ (R04199, EC 1.17.1.8). Catalysed by 4-hydroxy-tetrahydrodipicolinate reductase: dapB.
5. 2,3,4,5-Tetrahydrodipicolinate <=> LL-2,6-Diaminoheptanedioate. Reaction R07613. No gene is listed for this step.
6. LL-2,6-Diaminoheptanedioate <=> meso-2,6-Diaminoheptanedioate (R02735, EC 5.1.1.7). Catalysed by diaminopimelate epimerase: dapF (NCTC10568_01873).
7. meso-2,6-Diaminoheptanedioate <=> L-Lysine. meso-2,6-Diaminoheptanedioate <=> L-Lysine + CO2 (R00451, EC 4.1.1.20). Catalysed by diaminopimelate decarboxylase: lysA (NCTC10568_01866).

Reaction sequence 16 (genes listed for only part of it):
1. Ammonia <=> L-Glutamine. ATP + L-Glutamate + Ammonia <=> ADP + Orthophosphate + L-Glutamine (R00253, EC 6.3.1.2). Catalysed by glutamine synthetase: glnA (NCTC10568_02336).
2. L-Glutamine <=> Carbamoyl phosphate. Reaction R00575. No gene is listed for this step.
3. Carbamoyl phosphate <=> L-Citrulline. Carbamoyl phosphate + L-Ornithine <=> Orthophosphate + L-Citrulline (R01398, EC 2.1.3.3). Catalysed by ornithine carbamoyltransferase: argF (NCTC10568_01631).
4. L-Citrulline <=> N-(L-Arginino)succinate. ATP + L-Citrulline + L-Aspartate <=> AMP + Diphosphate + N-(L-Arginino)succinate (R01954, EC 6.3.4.5). Catalysed by argininosuccinate synthase: argG (NCTC10568_01097).
5. N-(L-Arginino)succinate <=> L-Arginine. N-(L-Arginino)succinate <=> Fumarate + L-Arginine (R01086, EC 4.3.2.1). Catalysed by argininosuccinate lyase: argH_2 (NCTC10568_01472).
6. L-Arginine <=> CO2 + Ammonia. Reaction R13308. No gene is listed for this step.

Reaction sequence 17:
1. Chorismate <=> Prephenate (R01715, EC 5.4.99.5). Catalysed by chorismate mutase / prephenate dehydratase: pheA (NCTC10568_00261); chorismate mutase / prephenate dehydrogenase: tyrA (NCTC10568_00212).
2. Prephenate <=> Phenylpyruvate. Prephenate <=> Phenylpyruvate + H2O + CO2 (R01373, EC 4.2.1.51). Catalysed by chorismate mutase / prephenate dehydratase: pheA.
3. Phenylpyruvate <=> L-Phenylalanine. L-Phenylalanine + 2-Oxoglutarate <=> Phenylpyruvate + L-Glutamate (R00694, EC 2.6.1.1, 2.6.1.9). Catalysed by aspartate aminotransferase: aspC (NCTC10568_00779); histidinol-phosphate aminotransferase: hisC1, hisC2.

Reaction sequence 18 (genes listed for only part of it):
1. D-Glucose 1-phosphate <=> ADP-glucose. ATP + D-Glucose 1-phosphate <=> Diphosphate + ADP-glucose (R00948, EC 2.7.7.27). Catalysed by glucose-1-phosphate adenylyltransferase: glgC (NCTC10568_01175).
2. ADP-glucose <=> Amylose. ADP-glucose + Amylose <=> ADP + Amylose (R02421, EC 2.4.1.21). Catalysed by starch synthase: glgA (NCTC10568_01174).
3. Amylose <=> Starch (R02110, EC 2.4.1.18). Catalysed by 1,4-alpha-glucan branching enzyme: glgB (NCTC10568_01177).
4. Starch <=> Maltodextrin. Reaction R11261. No gene is listed for this step.
5. Maltodextrin <=> 1-alpha-D-[(1->4)-alpha-D-Glucosyl](n-1)-alpha-D-glucopyranoside. Reaction R01824. No gene is listed for this step.
6. 1-alpha-D-[(1->4)-alpha-D-Glucosyl](n-1)-alpha-D-glucopyranoside <=> alpha,alpha-Trehalose. Reaction R11256. No gene is listed for this step.

Reaction sequence 19 (genes listed for only part of it):
1. Dimethylallyl diphosphate + Isopentenyl diphosphate <=> Geranyl diphosphate. Dimethylallyl diphosphate + Isopentenyl diphosphate <=> Diphosphate + Geranyl diphosphate (R01658, EC 2.5.1.1). Catalysed by farnesyl diphosphate synthase: ispA (NCTC10568_00546).
2. Geranyl diphosphate + Isopentenyl diphosphate <=> trans,trans-Farnesyl diphosphate. Geranyl diphosphate + Isopentenyl diphosphate <=> Diphosphate + trans,trans-Farnesyl diphosphate (R02003, EC 2.5.1.10). Catalysed by farnesyl diphosphate synthase: ispA.
3. trans,trans-Farnesyl diphosphate + Isopentenyl diphosphate <=> Geranylgeranyl diphosphate. Reaction R02061. No gene is listed for this step.

Further reactions:
- 3-Oxo-OPC8-CoA <=> OPC6-CoA. OPC6-CoA + Acetyl-CoA <=> CoA + 3-Oxo-OPC8-CoA (R07891, EC 2.3.1.16). Catalysed by acetyl-CoA acyltransferase: fadI (NCTC10568_00409).
- 3-Oxo-OPC6-CoA <=> OPC4-CoA. OPC4-CoA + Acetyl-CoA <=> CoA + 3-Oxo-OPC6-CoA (R07895, EC 2.3.1.16). Catalysed by acetyl-CoA acyltransferase: fadI.
- 3-Oxo-OPC4-CoA <=> (+)-7-Isojasmonic acid CoA. (+)-7-Isojasmonic acid CoA + Acetyl-CoA <=> CoA + 3-Oxo-OPC4-CoA (R07899, EC 2.3.1.16). Catalysed by acetyl-CoA acyltransferase: fadI.
- Acetyl-CoA <=> Acetoacetyl-CoA. 2 Acetyl-CoA <=> CoA + Acetoacetyl-CoA (R00238, EC 2.3.1.16). Catalysed by acetyl-CoA acyltransferase: fadI.
- (R)-Mevalonate <=> (R)-5-Phosphomevalonate. ATP + (R)-Mevalonate <=> ADP + (R)-5-Phosphomevalonate (R02245, EC 2.7.1.36). Catalysed by mevalonate kinase: galK_2 (NCTC10568_00310).
- trans-Anhydromevalonate 5-phosphate <=> Isopentenyl phosphate. trans-Anhydromevalonate 5-phosphate <=> Isopentenyl phosphate + CO2 (R12895, EC 4.1.1.126). Catalysed by flavin prenyltransferase: ubiX.
- 2-Phosphoglycolate <=> Glycolate. 2-Phosphoglycolate + H2O <=> Glycolate + Orthophosphate (R01334, EC 3.1.3.18). Catalysed by phosphoglycolate phosphatase: gph (NCTC10568_02288).
- Hydrogen peroxide <=> Oxygen. 2 Hydrogen peroxide <=> Oxygen + 2 H2O (R00009, EC 1.11.1.6). Catalysed by catalase: katA (NCTC10568_00315).
- Glycine <=> L-Serine. 5,10-Methylenetetrahydrofolate + Glycine + H2O <=> Tetrahydrofolate + L-Serine (R00945, EC 2.1.2.1). Catalysed by glycine hydroxymethyltransferase: glyA (NCTC10568_01333).
- Hydroxypyruvate <=> D-Glycerate. D-Glycerate + NAD+ <=> Hydroxypyruvate + NADH + H+ (R01388, EC 1.1.1.29). Catalysed by glycerate dehydrogenase: NCTC10568_02439.
- Glycine <=> Ammonia. Glycine + Tetrahydrofolate + NAD+ <=> 5,10-Methylenetetrahydrofolate + Ammonia + CO2 + NADH + H+ (R01221, EC 1.4.1.27). Catalysed by dihydrolipoyl dehydrogenase: lpdA (NCTC10568_00585).
- D-Fructose 6-phosphate <=> D-Mannose 6-phosphate. D-Mannose 6-phosphate <=> D-Fructose 6-phosphate (R00772, EC 5.3.1.8). Catalysed by mannose-6-phosphate isomerase: manA_1 (NCTC10568_01731).
- D-Mannose 6-phosphate <=> D-Mannose 1-phosphate (R01818, EC 5.4.2.8). Catalysed by phosphomannomutase: manB (NCTC10568_00790), yhxB_1 (NCTC10568_00941).

Name of this pathway: Biosynthesis of secondary metabolites - Actinobacillus lignieresii
KEGG pathway alig01110
Class: Pathway map
